sucrose degradation III (sucrose invertase) in an organism or community that the file does not name
Subsystem of E_rectale_ATCC33656 (cumbof/muODE), a genome-scale metabolic model of an organism or community that the file does not name. It holds 47 reactions and 9 genes.

1. sucrose glucohydrolase, EC 3.2.1.26, 3.2.1.48
   H2O + Sucrose → D-Glucose + D-Fructose  (cytosol)
   Genes: NC_012781_1_1033 or NC_012781_1_227 or NC_012781_1_248 or NC_012781_1_3155 or NC_012781_1_3246 or NC_012781_1_763 or NC_012781_1_764
   KEGG R00801, R06087; MetaNetX MNXR104638

2. ATP:D-glucose 6-phosphotransferase, EC 2.7.1.1, 2.7.1.2
   D-Glucose + ATP → H+ + ADP + D-glucose-6-phosphate  (cytosol)
   Genes: NC_012781_1_2601
   KEGG R00299; MetaNetX MNXR100612

3. D-glucose-6-phosphate aldose-ketose-isomerase, EC 5.3.1.9
   D-glucose-6-phosphate ⇌ D-fructose-6-phosphate  (cytosol)
   Genes: NC_012781_1_200
   KEGG R00771; MetaNetX MNXR106678

4. beta-D-Glucose 6-phosphate ketol-isomerase, EC 5.3.1.9
   beta-D-Glucose 6-phosphate ⇌ D-fructose-6-phosphate  (cytosol)
   Genes: NC_012781_1_200

5. alpha-D-Glucose 6-phosphate ketol-isomerase, EC 5.3.1.9
   D-glucose-6-phosphate ⇌ beta-D-Glucose 6-phosphate  (cytosol)
   Genes: NC_012781_1_200

6. ITP:D-glucose 6-phosphotransferase, EC 2.7.1.1, 2.7.1.2
   D-Glucose + ITP → H+ + D-glucose-6-phosphate + IDP  (cytosol)
   Genes: NC_012781_1_2601
   KEGG R00725; MetaNetX MNXR105324

7. dATP:D-glucose 6-phosphotransferase, EC 2.7.1.1, 2.7.1.2
   D-Glucose + dATP → H+ + D-glucose-6-phosphate + dADP  (cytosol)
   Genes: NC_012781_1_2601
   KEGG R01139; MetaNetX MNXR105325

8. ATP:D-fructose 6-phosphotransferase, EC 2.7.1.1, 2.7.1.2
   ATP + D-Fructose → H+ + ADP + D-fructose-6-phosphate  (cytosol)
   Genes: NC_012781_1_2601
   KEGG R00760; MetaNetX MNXR106668

9. ITP:D-fructose 6-phosphotransferase, EC 2.7.1.1, 2.7.1.2
   ITP + D-Fructose → H+ + IDP + D-fructose-6-phosphate  (cytosol)
   Genes: NC_012781_1_2601
   KEGG R00876; MetaNetX MNXR106729

10. dATP:D-fructose 6-phosphotransferase, EC 2.7.1.1, 2.7.1.2
   D-Fructose + dATP → H+ + D-fructose-6-phosphate + dADP  (cytosol)
   Genes: NC_012781_1_2601
   KEGG R01140; MetaNetX MNXR106836

11. ATP:D-fructose 6-phosphotransferase, EC 2.7.1.1, 2.7.1.2
   ATP + D-Fructose → H+ + ADP + 6-O-phosphonato-beta-D-fructofuranose  (cytosol)
   Genes: NC_012781_1_2601

12. alpha-D-Glucose 6-phosphate ketol-isomerase, EC 5.3.1.9
   6-O-phosphonato-alpha-D-glucopyranose ⇌ 6-O-phosphonato-beta-D-fructofuranose  (cytosol)
   Genes: NC_012781_1_200

13. ITP:D-fructose 6-phosphotransferase, EC 2.7.1.1, 2.7.1.2
   ITP + D-Fructose → H+ + IDP + 6-O-phosphonato-beta-D-fructofuranose  (cytosol)
   Genes: NC_012781_1_2601

14. dATP:D-fructose 6-phosphotransferase, EC 2.7.1.1, 2.7.1.2
   D-Fructose + dATP → H+ + dADP + 6-O-phosphonato-beta-D-fructofuranose  (cytosol)
   Genes: NC_012781_1_2601

15. ATP:D-mannose 6-phosphotransferase, EC 2.7.1.1, 2.7.1.2
   ATP + D-Mannose → H+ + ADP + D-mannose-6-phosphate  (cytosol)
   Genes: NC_012781_1_2601
   KEGG R01326; MetaNetX MNXR95795

16. ITP:D-mannose 6-phosphotransferase, EC 2.7.1.1, 2.7.1.2
   ITP + D-Mannose → H+ + IDP + D-mannose-6-phosphate  (cytosol)
   Genes: NC_012781_1_2601
   KEGG R01327; MetaNetX MNXR105328

17. dATP:D-mannose 6-phosphotransferase, EC 2.7.1.1, 2.7.1.2
   dATP + D-Mannose → H+ + dADP + D-mannose-6-phosphate  (cytosol)
   Genes: NC_012781_1_2601
   KEGG R01330; MetaNetX MNXR105329

18. ATP:beta-D-glucose 6-phosphotransferase, EC 2.7.1.1, 2.7.1.2
   beta-D-Glucose + ATP → H+ + ADP + beta-D-Glucose 6-phosphate  (cytosol)
   Genes: NC_012781_1_2601
   KEGG R01600; MetaNetX MNXR107081

19. ATP:D-glucosamine 6-phosphotransferase, EC 2.7.1.1, 2.7.1.2
   ATP + GLUM → H+ + ADP + D-Glucosamine phosphate  (cytosol)
   Genes: NC_012781_1_2601
   KEGG R01961; MetaNetX MNXR100613

20. ITP:D-glucosamine 6-phosphotransferase, EC 2.7.1.1, 2.7.1.2
   ITP + GLUM → H+ + IDP + D-Glucosamine phosphate  (cytosol)
   Genes: NC_012781_1_2601
   KEGG R01964; MetaNetX MNXR105330

21. dATP:D-glucosamine 6-phosphotransferase, EC 2.7.1.1, 2.7.1.2
   dATP + GLUM → H+ + D-Glucosamine phosphate + dADP  (cytosol)
   Genes: NC_012781_1_2601
   KEGG R01965; MetaNetX MNXR105331

22. Raffinose fructohydrolase, EC 3.2.1.26, 3.2.1.48
   H2O + Melitose → D-Fructose + Melibiose  (cytosol)
   Genes: NC_012781_1_227 or NC_012781_1_248 or NC_012781_1_3155
   KEGG R02410, R06100; MetaNetX MNXR103420

23. ATP:D-hexose 6-phosphotransferase, EC 2.7.1.1, 2.7.1.2
   ATP + D-Hexose → ADP + D-Hexose 6-phosphate  (cytosol)
   Genes: NC_012781_1_2601
   KEGG R02848; MetaNetX MNXR107773

24. ITP:D-hexose 6-phosphotransferase, EC 2.7.1.1, 2.7.1.2
   ITP + D-Hexose → IDP + D-Hexose 6-phosphate  (cytosol)
   Genes: NC_012781_1_2601
   KEGG R02849; MetaNetX MNXR107774

25. dATP:D-hexose 6-phosphotransferase, EC 2.7.1.1, 2.7.1.2
   dATP + D-Hexose → dADP + D-Hexose 6-phosphate  (cytosol)
   Genes: NC_012781_1_2601
   KEGG R02850; MetaNetX MNXR107775

26. ATP:D-hexose 6-phosphotransferase, EC 2.7.1.1, 2.7.1.2
   ATP + Sorbitol → H+ + ADP + Sorbitol 6-phosphate  (cytosol)
   Genes: NC_012781_1_2601
   KEGG R02865; MetaNetX MNXR107786

27. ITP:D-hexose 6-phosphotransferase, EC 2.7.1.1, 2.7.1.2
   ITP + Sorbitol → H+ + IDP + Sorbitol 6-phosphate  (cytosol)
   Genes: NC_012781_1_2601
   KEGG R02867; MetaNetX MNXR107788

28. dATP:D-hexose 6-phosphotransferase, EC 2.7.1.1, 2.7.1.2
   dATP + Sorbitol → H+ + dADP + Sorbitol 6-phosphate  (cytosol)
   Genes: NC_012781_1_2601
   KEGG R02868; MetaNetX MNXR107789

29. Stachyose fructohydrolase, EC 3.2.1.26, 3.2.1.48
   H2O + Stachyose → D-Fructose + Manninotriose  (cytosol)
   Genes: NC_012781_1_227 or NC_012781_1_248 or NC_012781_1_3155
   KEGG R03635, R06101; MetaNetX MNXR108314

30. Sucrose 6-phosphate fructohydrolase, EC 3.2.1.26, 3.2.1.48
   H2O + 6-Phosphosucrose → D-glucose-6-phosphate + D-Fructose  (cytosol)
   Genes: NC_012781_1_227 or NC_012781_1_248 or NC_012781_1_3155
   KEGG R03921; MetaNetX MNXR99590

31. ITP:D-glucose 6-phosphotransferase, EC 2.7.1.1, 2.7.1.2
   beta-D-Glucose + ITP → H+ + IDP + beta-D-Glucose 6-phosphate  (cytosol)
   Genes: NC_012781_1_2601

32. sucrose alpha-glucohydrolase, EC 3.2.1.26, 3.2.1.48
   H2O + Sucrose → ALPHA-D-GLUCOSE + FRUCTOSE  (cytosol)
   Genes: NC_012781_1_227 or NC_012781_1_248 or NC_012781_1_3155

33. ITP:D-glucose 6-phosphotransferase, EC 2.7.1.1, 2.7.1.2
   ITP + ALPHA-D-GLUCOSE → H+ + IDP + 6-O-phosphonato-alpha-D-glucopyranose  (cytosol)
   Genes: NC_012781_1_2601

34. dATP:D-glucose 6-phosphotransferase, EC 2.7.1.1, 2.7.1.2
   dATP + ALPHA-D-GLUCOSE → H+ + dADP + 6-O-phosphonato-alpha-D-glucopyranose  (cytosol)
   Genes: NC_012781_1_2601

35. ATP:alpha-D-glucose 6-phosphotransferase, EC 2.7.1.1, 2.7.1.2
   ATP + ALPHA-D-GLUCOSE → H+ + ADP + 6-O-phosphonato-alpha-D-glucopyranose  (cytosol)
   Genes: NC_012781_1_2601

36. ATP:D-fructose 6-phosphotransferase, EC 2.7.1.1, 2.7.1.2
   ATP + FRUCTOSE → H+ + ADP + 6-O-phosphonato-beta-D-fructofuranose  (cytosol)
   Genes: NC_012781_1_2601

37. dATP:D-glucose 6-phosphotransferase, EC 2.7.1.1, 2.7.1.2
   beta-D-Glucose + dATP → H+ + dADP + beta-D-Glucose 6-phosphate  (cytosol)
   Genes: NC_012781_1_2601

38. ATP:D-mannose 6-phosphotransferase, EC 2.7.1.1, 2.7.1.2
   ATP + ALPHA-D-MANNOSE → H+ + ADP + D-mannose-6-phosphate  (cytosol)
   Genes: NC_012781_1_2601

39. ATP:D-mannose 6-phosphotransferase, EC 2.7.1.1, 2.7.1.2
   ATP + beta-D-Mannose → H+ + ADP + D-mannose-6-phosphate  (cytosol)
   Genes: NC_012781_1_2601

40. ITP:D-mannose 6-phosphotransferase, EC 2.7.1.1, 2.7.1.2
   ITP + ALPHA-D-MANNOSE → H+ + IDP + D-mannose-6-phosphate  (cytosol)
   Genes: NC_012781_1_2601

41. ITP:D-mannose 6-phosphotransferase, EC 2.7.1.1, 2.7.1.2
   ITP + beta-D-Mannose → H+ + IDP + D-mannose-6-phosphate  (cytosol)
   Genes: NC_012781_1_2601

42. dATP:D-mannose 6-phosphotransferase, EC 2.7.1.1, 2.7.1.2
   dATP + ALPHA-D-MANNOSE → H+ + dADP + D-mannose-6-phosphate  (cytosol)
   Genes: NC_012781_1_2601

43. dATP:D-mannose 6-phosphotransferase, EC 2.7.1.1, 2.7.1.2
   dATP + beta-D-Mannose → H+ + dADP + D-mannose-6-phosphate  (cytosol)
   Genes: NC_012781_1_2601

44. ATP:D-glucosamine 6-phosphotransferase, EC 2.7.1.1, 2.7.1.2
   ATP + beta-D-Glucosamine → H+ + ADP + D-Glucosamine phosphate  (cytosol)
   Genes: NC_012781_1_2601

45. ITP:D-glucosamine 6-phosphotransferase, EC 2.7.1.1, 2.7.1.2
   ITP + beta-D-Glucosamine → H+ + IDP + D-Glucosamine phosphate  (cytosol)
   Genes: NC_012781_1_2601

46. dATP:D-glucosamine 6-phosphotransferase, EC 2.7.1.1, 2.7.1.2
   dATP + beta-D-Glucosamine → H+ + D-Glucosamine phosphate + dADP  (cytosol)
   Genes: NC_012781_1_2601

47. R06102, EC 3.2.1.26, 3.2.1.48
   H2O + 6-Phosphosucrose → 6-O-phosphonato-alpha-D-glucopyranose + FRUCTOSE  (cytosol)
   Genes: NC_012781_1_227 or NC_012781_1_248 or NC_012781_1_3155

Genes: NC_012781_1_2601, NC_012781_1_200, NC_012781_1_1033, NC_012781_1_227, NC_012781_1_248, NC_012781_1_3155, NC_012781_1_3246, NC_012781_1_763, NC_012781_1_764